Starch and sucrose metabolism in Homo sapiens
Subsystem of blankName (saracardoso/Metabolic_Models), a genome-scale metabolic model of Homo sapiens. It holds 38 reactions and 31 genes.

1. MAR04122, EC 1.1.1.22
   H2O + 2 NAD+ + UDP-glucose -> 3 H+ + 2 NADH + UDP-glucuronate  (cytosol)
   Genes: UGDH
   Evidence: PMID 9737970, 9850599

2. MAR04837, EC 3.2.1.28
   H2O + trehalose -> 2 glucose  (extracellular)
   Genes: TREH or PGGHG
   Evidence: PMID 5125320, 8222277, 8773341, 9427547 Closed in the default model.

3. MAR09727, EC 2.4.1.11
   UDP-glucose -> H+ + UDP + glycogen  (cytosol)
   Genes: GYS1 or GYS2 or PPP1R3C or PPP1R3B Closed in the default model.

4. MAR08568, EC 3.2.1.1
   H2O + maltodecaose -> fructose + maltononaose  (cytosol)
   Genes: LYZL1 or AMY1B or AMY1C or AMY1A or AMY2B or AMY2A Closed in the default model.

5. MAR08570, EC 3.2.1.1
   2 H2O + maltononaose -> 2 fructose + maltoheptaose  (cytosol)
   Genes: LYZL1 or AMY1B or AMY1C or AMY1A or AMY2B or AMY2A Closed in the default model.

6. MAR08572, EC 3.2.1.1
   H2O + maltoheptaose -> fructose + maltohexaose  (cytosol)
   Genes: LYZL1 or AMY1B or AMY1C or AMY1A or AMY2B or AMY2A Closed in the default model.

7. MAR08574, EC 3.2.1.1
   H2O + maltohexaose -> fructose + maltopentaose  (cytosol)
   Genes: LYZL1 or AMY1B or AMY1C or AMY1A or AMY2B or AMY2A Closed in the default model.

8. MAR08576, EC 3.2.1.1
   H2O + maltopentaose -> fructose + maltotetraose  (cytosol)
   Genes: LYZL1 or AMY1B or AMY1C or AMY1A or AMY2B or AMY2A Closed in the default model.

9. MAR08578, EC 3.2.1.1
   H2O + maltotetraose -> fructose + maltotriose  (cytosol)
   Genes: LYZL1 or AMY1B or AMY1C or AMY1A or AMY2B or AMY2A

10. MAR08591, EC 3.2.1.20
   H2O + maltotriose -> glucose + maltose  (cytosol)
   Genes: GANC or MGAM

11. MAR08582, EC 3.2.1.1
   H2O + maltose -> 2 fructose  (cytosol)
   Genes: LYZL1 or AMY1B or AMY1C or AMY1A or AMY2B or AMY2A Closed in the default model.

12. MAR08587, EC 3.2.1.20
   H2O + maltose -> 2 glucose  (cytosol)
   Genes: GANC or MGAM Closed in the default model.

13. MAR08580, EC 3.2.1.1
   H2O + maltotriose -> fructose + maltose  (cytosol)
   Genes: LYZL1 or AMY1B or AMY1C or AMY1A or AMY2B or AMY2A Closed in the default model.

14. MAR08569, EC 3.2.1.1
   H2O + maltodecaose -> glucose + maltononaose  (extracellular)
   Genes: LYZL1 or AMY1B or AMY1C or AMY1A or AMY2B or AMY2A Closed in the default model.

15. MAR08571, EC 3.2.1.1
   2 H2O + maltononaose -> 2 glucose + maltoheptaose  (extracellular)
   Genes: LYZL1 or AMY1B or AMY1C or AMY1A or AMY2B or AMY2A Closed in the default model.

16. MAR08573, EC 3.2.1.1
   H2O + maltoheptaose -> glucose + maltohexaose  (extracellular)
   Genes: LYZL1 or AMY1B or AMY1C or AMY1A or AMY2B or AMY2A Closed in the default model.

17. MAR08575, EC 3.2.1.1
   H2O + maltohexaose -> glucose + maltopentaose  (extracellular)
   Genes: LYZL1 or AMY1B or AMY1C or AMY1A or AMY2B or AMY2A Closed in the default model.

18. MAR08577, EC 3.2.1.1
   H2O + maltopentaose -> glucose + maltotetraose  (extracellular)
   Genes: LYZL1 or AMY1B or AMY1C or AMY1A or AMY2B or AMY2A Closed in the default model.

19. MAR08579, EC 3.2.1.1
   H2O + maltotetraose -> glucose + maltotriose  (extracellular)
   Genes: LYZL1 or AMY1B or AMY1C or AMY1A or AMY2B or AMY2A Closed in the default model.

20. MAR08581, EC 3.2.1.1
   H2O + maltotriose -> glucose + maltose  (extracellular)
   Genes: LYZL1 or AMY1B or AMY1C or AMY1A or AMY2B or AMY2A Closed in the default model.

21. MAR03989, EC 3.2.1.20
   H2O + maltose -> 2 glucose  (extracellular)
   Genes: CAPN3 or GAA or GANC or MGAM
   Evidence: PMID 1885588, 2141837, 3128290, 6362728, 7358666 Closed in the default model.

22. MAR08592, EC 3.2.1.20
   H2O + maltotriose -> glucose + maltose  (lysosome)
   Genes: GAA

23. MAR08589, EC 3.2.1.20
   H2O + maltose -> 2 glucose  (lysosome)
   Genes: GAA

24. MAR08583, EC 3.2.1.3
   8 H2O + starch structure 1 -> 8 glucose + starch structure 2  (extracellular)
   Genes: MGAM Closed in the default model.

25. MAR08584, EC 3.2.1.10
   H2O + starch structure 2 -> glucose + maltose  (extracellular)
   Genes: SI Closed in the default model.

26. Alpha-Amylase, Extracellular (Glygn2 -> Glygn4), EC 3.2.1.1
   8 H2O + glycogenin G4G7 -> 8 glucose + Glycogen, Structure 4 (Glycogenin-1,6-{2[1,4-Glc], [1,4-Glc]})  (extracellular)
   Genes: (SLC7A9 and SLC3A1) or SLC3A2 or AMY1B or AMY1C or AMY1A or AMY2B or AMY2A Closed in the default model.

27. Oligo-1, 6-Glucosidase (Glygn4 -> Glygn5), Extracellular, EC 3.2.1.10
   H2O + Glycogen, Structure 4 (Glycogenin-1,6-{2[1,4-Glc], [1,4-Glc]}) -> glucose + Glycogen, Structure 5 (Glycogenin-2[1,4-Glc])  (extracellular)
   Genes: SI Closed in the default model.

28. Alpha, Alpha-Trehalase, EC 3.2.1.28
   H2O + trehalose -> 2 glucose  (cytosol)
   Genes: TREH or PGGHG Closed in the default model.

29. UDPglucose Pyrophosphohydrolase, EC 3.6.1.45
   H2O + UDP-glucose -> 2 H+ + UMP + glucose-1-phosphate  (extracellular)
   Genes: ENPP3 or ENPP1
   Evidence: PMID 11579996, 11946484, 12429023, 12846830, 1315502, 2822037, 2848456, 3001038, 4403504, 7532398, 7860751, 8001561

30. MAR05395, EC 2.4.1.186
   glycogenin + 8 UDP-glucose -> glycogenin G8 + 8 H+ + 8 UDP  (cytosol)
   Genes: GYG2 or GYG1
   Evidence: PMID 12133002, 4475632, 5810070

31. MAR05396, EC 2.4.1.11
   glycogenin G8 + 3 UDP-glucose -> glycogenin G11 + 3 H+ + 3 UDP  (cytosol)
   Genes: GYG2 or GYS1 or GYS2 or GYG1
   Evidence: PMID 12133002, 4475632, 5810070

32. MAR05397, EC 2.4.1.18
   glycogenin G11 -> glycogenin G4G7  (cytosol)
   Genes: GBE1
   Evidence: PMID 12133002, 4475632, 5810070

33. MAR05398, EC 2.4.1.1
   glycogenin G4G7 + 3 Pi -> 3 glucose-1-phosphate + glycogenin G4G4  (cytosol)
   Genes: PYGM or PYGL or PYGB
   Evidence: PMID 12133002, 4475632, 5810070

34. MAR08585, EC 2.7.1.106
   1,3-bisphospho-D-glycerate + glucose-1-phosphate -> 3-phospho-D-glycerate + glucose-1,6-bisphosphate  (cytosol)
   Genes: PGM2L1

35. MAR05399, EC 2.4.1.25
   glycogenin G4G4 -> glycogenin G7G1  (cytosol)
   Genes: AGL
   Evidence: PMID 12133002, 4475632, 5810070 Closed in the default model.

36. MAR05400, EC 3.2.1.33
   glycogenin G7G1 + H2O -> glucose + glycogenin G7  (cytosol)
   Genes: AGL
   Evidence: PMID 12133002, 4475632, 5810070 Closed in the default model.

37. MAR05401, EC 2.4.1.1
   glycogenin G7 + 7 Pi -> 7 glucose-1-phosphate + glycogenin  (cytosol)
   Genes: PYGM or PYGL or PYGB
   Evidence: PMID 12133002, 4475632, 5810070

38. Glycogen Debranching Enzyme, EC 3.2.1.33
   glycogenin G4G4 + H2O -> glucose + glycogenin G7  (cytosol)
   Genes: AGL
   Evidence: PMID 1374391

Genes: CAPN3, GAA, GANC, MGAM, UGDH, TREH, PGGHG, GYG2, GYG1, GYS1, GYS2, PPP1R3C, PPP1R3B, GBE1, PYGM, PYGL, PYGB, AGL, LYZL1, AMY1B, AMY1C, AMY1A, AMY2B, AMY2A, SI, PGM2L1, SLC7A9, SLC3A1, SLC3A2, ENPP3, ENPP1